Cardiolipin Biosynthesis CL(a-13:0/i-14:0/18:2(9Z,11Z)/i-21:0)[rac] (SMP0559417)

Organism: Bos taurus
Category: Metabolite Pathway / Metabolic
Propagated by homology from SMP0388272

Description
Cardiolipin (CL) is an important component of the inner mitochondrial membrane where it constitutes about 20% of the total lipid composition. It is essential for the optimal function of numerous enzymes that are involved in mitochondrial energy metabolism (Wikipedia). Cardiolipin biosynthesis occurs mainly in the mitochondria, but there also exists an alternative synthesis route for CDP-diacylglycerol that takes place in the endoplasmic reticulum. This second route may supplement this pathway. All membrane-localized enzymes are coloured dark green in the image. First, dihydroxyacetone phosphate (or glycerone phosphate) from glycolysis is used by the cytosolic enzyme glycerol-3-phosphate dehydrogenase [NAD(+)] to synthesize sn-glycerol 3-phosphate. Second, the mitochondrial outer membrane enzyme glycerol-3-phosphate acyltransferase esterifies an acyl-group to the sn-1 position of sn-glycerol 3-phosphate to form 1-acyl-sn-glycerol 3-phosphate (lysophosphatidic acid or LPA). Third, the enzyme 1-acyl-sn-glycerol-3-phosphate acyltransferase converts LPA into phosphatidic acid (PA or 1,2-diacyl-sn-glycerol 3-phosphate) by esterifying an acyl-group to the sn-2 position of the glycerol backbone. PA is then transferred to the inner mitochondrial membrane to continue cardiolipin synthesis. Fourth, magnesium-dependent phosphatidate cytidylyltransferase catalyzes the conversion of PA into CDP-diacylglycerol. Fifth, CDP-diacylglycerol--glycerol-3-phosphate 3-phosphatidyltransferase synthesizes phosphatidylglycerophosphate (PGP). Sixth, phosphatidylglycerophosphatase and protein-tyrosine phosphatase dephosphorylates PGP to form phosphatidylglycerol (PG). Last, cardiolipin synthase catalyzes the synthesis of cardiolipin by transferring a phosphatidyl group from a second CDP-diacylglycerol to PG. It requires a divalent metal cation cofactor.

Proteins
Glycerol-3-phosphate dehydrogenase [NAD(+)], cytoplasmic (GPD1, Q5EA88); Glycerol-3-phosphate dehydrogenase [NAD(+)], cytoplasmic (GPD1, Q2HJE6); Phosphatidate cytidylyltransferase 2 (CDS2, A0JNC1); CDP-diacylglycerol--glycerol-3-phosphate 3-phosphatidyltransferase, mitochondrial (PGS1, Q2KJ28); Glycerol-3-phosphate acyltransferase; 1-Acyl-sn-glycerol-3-phosphate acyltransferase epsilon; Phosphatidylglycerophosphatase and protein-tyrosine phosphatase 1; Cardiolipin synthase

Genes in the diagram
GPAM, AGPAT4, PTPMT1, CRLS1

Metabolites
Anteisotridecanoyl-CoA; CDP-DG(18:2(9Z,11Z)/i-21:0); CDP-DG(a-13:0/i-14:0); Coenzyme A; Cytidine monophosphate; Cytidine triphosphate; Dihydroxyacetone phosphate; Glycerol 3-phosphate; Hydrogen Ion; Isotetradecanoyl-CoA; LysoPA(a-13:0/0:0); NAD; NADH; PA(a-13:0/i-14:0); PG(16:0/16:0); PGP(a-13:0/i-14:0); Phosphate; Pyrophosphate; Water

Reactions among these elements
1. Dihydroxyacetone phosphate + NADH => Glycerol 3-phosphate + NAD; catalysed by Glycerol-3-phosphate dehydrogenase [NAD(+)], cytoplasmic (GPD1)
2. Anteisotridecanoyl-CoA + Glycerol 3-phosphate => Coenzyme A + LysoPA(a-13:0/0:0); catalysed by Glycerol-3-phosphate acyltransferase
3. LysoPA(a-13:0/0:0) + Isotetradecanoyl-CoA => PA(a-13:0/i-14:0) + Coenzyme A; catalysed by 1-Acyl-sn-glycerol-3-phosphate acyltransferase epsilon
4. Cytidine triphosphate + PA(a-13:0/i-14:0) => Pyrophosphate + CDP-DG(a-13:0/i-14:0); catalysed by Phosphatidate cytidylyltransferase 2
5. CDP-DG(a-13:0/i-14:0) + Glycerol 3-phosphate => PGP(a-13:0/i-14:0) + Cytidine monophosphate; catalysed by CDP-diacylglycerol--glycerol-3-phosphate 3-phosphatidyltransferase, mitochondrial

References
PMID 16305752, PMID 16276094, PMID 19393038